AGORA2 Pseudoflavonifractor capillosus strain ATCC 29799: Vitamin B2 metabolism
Organism: Pseudoflavonifractor capillosus strain ATCC 29799
4 reactions and 5 genes.
Reactions are grouped by the subsystem they have in other AGORA2 strains.

1. GTP diphosphokinase, EC 2.7.6.5
   ATP + GTP => AMP + Guanosine 3-diphosphate 5-triphosphate + H+  (cytoplasm)
   Genes: 411467.6.peg.527

2. 5-Nucleotidase (dTMP), EC 3.1.3.35, 3.1.3.5, 3.1.3.89
   H2O + NMN => phosphate + N-Ribosylnicotinamide  (cytoplasm)
   Genes: (411467.6.peg.1351 and 411467.6.peg.453) or 411467.6.peg.2138

3. Riboflavin Kinase, EC 2.7.1.26
   ATP + Riboflavin => ADP + FMN + H+  (cytoplasm)
   Genes: 411467.6.1328_17_19.peg

4. FMN Adenylyltransferase, EC 2.7.7.2
   ATP + FMN + H+ => FAD + Diphosphate  (cytoplasm)
   Genes: 411467.6.1328_17_19.peg

Genes: 411467.6.1328_17_19.peg, 411467.6.peg.527, 411467.6.peg.1351, 411467.6.peg.453, 411467.6.peg.2138